Lysine degradation in Gardnerella vaginalis (strain 409-05)
Subsystem of Path2Models BMID000000140831, a genome-scale metabolic model of Gardnerella vaginalis (strain 409-05). It holds 1 reaction and 1 gene.
The model assigns no subsystems; reactions are grouped by the KEGG pathway of their KEGG reaction, so a group may be only a fragment of its pathway. Arrows are two-way because the pipeline did not curate directions.

1. Acetyl-CoA:acetyl-CoA C-acetyltransferase (MNXR341_i), EC 2.3.1.16, 2.3.1.9
   CoA + acetoacetyl-CoA(4-) ⇌ 2 acetyl-CoA(4-)  (intracellular)
   Genes: HMPREF0424_0362